EMBL GEMs Bacillus megaterium NBRC 15308 ATCC 14581: Folate Metabolism
Organism: Bacillus megaterium NBRC 15308 ATCC 14581
10 reactions and 13 genes.
The model file names no subsystems; reactions are grouped by the subsystem or pathway that their identifiers have in BiGG, VMH, KEGG or MetaCyc, so a group may be only a fragment of its pathway.

1. Alkaline phosphatase  Dihydroneopterin, EC 3.1.3.1
   2-Amino-4-hydroxy-6-(erythro-1,2,3-trihydroxypropyl)dihydropteridine triphosphate + 3 H2O -> Dihydroneopterin + 2 H+ + 3 Phosphate  (cytosol)
   Genes: EQG57_RS07665 [WP_034653292_1] or EQG57_RS06260 [WP_034653592_1]

2. Dihydrofolate reductase
   7,8-Dihydrofolate + NADP+ <-> NADPH + Folate  (cytosol)
   Genes: EQG57_RS21065 [WP_016765324_1]

3. Glycolaldehyde dehydrogenase, EC 1.2.1.21
   Glycolaldehyde + H2O + NAD+ -> Glycolate + 2 H+ + NADH  (cytosol)
   Genes: EQG57_RS10220 [WP_013082880_1] or EQG57_RS29265 [WP_034656350_1] or EQG57_RS10760 [WP_051975609_1] or WP_080743084.1

4. 2-amino-4-hydroxy-6-hydroxymethyldihydropteridine diphosphokinase
   ATP + 2 Amino 4 hydroxy 6 hydroxymethyl 7 8 dihydropteridine -> AMP + H+ + 2 Amino 4 hydroxy 6 hydroxymethyl 7 8 dihydropteridine diphosphate  (cytosol)
   Genes: folK [WP_034654936_1]

5. Dihydropteroate synthase, EC 2.5.1.15
   4-Aminobenzoate + 2 Amino 4 hydroxy 6 hydroxymethyl 7 8 dihydropteridine diphosphate -> Dihydropteroate + Diphosphate  (cytosol)
   Genes: folP [WP_016763130_1]

6. Methylenetetrahydrofolate dehydrogenase (NADP), EC 1.5.1.5
   5,10-Methylenetetrahydrofolate + NADP+ <-> 5,10-Methenyltetrahydrofolate + NADPH  (cytosol)
   Genes: folD [WP_016763907_1]

7. Methenyltetrahydrofolate cyclohydrolase, EC 3.5.4.9
   H2O + 5,10-Methenyltetrahydrofolate <-> 10-Formyltetrahydrofolate + H+  (cytosol)
   Genes: folD [WP_016763907_1] or EQG57_RS09945 [WP_034652745_1]

8. Formyltetrahydrofolate deformylase, EC 3.5.1.10
   10-Formyltetrahydrofolate + H2O -> Formate + H+ + 5,6,7,8-Tetrahydrofolate  (cytosol)
   Genes: purU [WP_013084699_1]

9. Formate-tetrahydrofolate ligase, EC 6.3.4.3
   ATP + Formate + 5,6,7,8-Tetrahydrofolate -> 10-Formyltetrahydrofolate + ADP + Phosphate  (cytosol)
   Genes: folD [WP_016763907_1] or EQG57_RS09945 [WP_034652745_1]

10. 5 10 methylenetetrahydrofolatereductase  NADPH, EC 1.5.1.20
   2 H+ + 5,10-Methylenetetrahydrofolate + NADPH -> 5-Methyltetrahydrofolate + NADP+  (cytosol)
   Genes: EQG57_RS06590 [WP_013082256_1]